Cardiolipin Biosynthesis CL(a-13:0/i-17:0/24:0/i-24:0) (SMP0452095)

Organism: Homo sapiens
Category: Metabolite Pathway / Metabolic

Reactions among these elements:
1. Dihydroxyacetone phosphate + NADH => Glycerol 3-phosphate + NAD; catalysed by Glycerol-3-phosphate dehydrogenase [NAD(+)], cytoplasmic (GPD1)
2. Anteisotridecanoyl-CoA + Glycerol 3-phosphate => Coenzyme A + LysoPA(a-13:0/0:0); catalysed by Glycerol-3-phosphate acyltransferase (GPAM)
3. LysoPA(a-13:0/0:0) + Isoheptadecanoyl-CoA => PA(a-13:0/i-17:0) + Coenzyme A; catalysed by 1-Acyl-sn-glycerol-3-phosphate acyltransferase epsilon (AGPAT5)
4. Cytidine triphosphate + PA(a-13:0/i-17:0) => Pyrophosphate + CDP-DG(a-13:0/i-17:0); catalysed by Phosphatidate cytidylyltransferase 2 (CDS2)
5. CDP-DG(a-13:0/i-17:0) + Glycerol 3-phosphate => PGP(a-13:0/i-17:0) + Cytidine monophosphate; catalysed by CDP-diacylglycerol--glycerol-3-phosphate 3-phosphatidyltransferase, mitochondrial (PGS1)

Proteins:
Glycerol-3-phosphate dehydrogenase [NAD(+)], cytoplasmic (GPD1, P21695); 1-Acyl-sn-glycerol-3-phosphate acyltransferase epsilon (AGPAT5, Q9NUQ2); Phosphatidate cytidylyltransferase 2 (CDS2, O95674); CDP-diacylglycerol--glycerol-3-phosphate 3-phosphatidyltransferase, mitochondrial (PGS1, Q32NB8); Phosphatidylglycerophosphatase and protein-tyrosine phosphatase 1 (PTPMT1, Q8WUK0); Cardiolipin synthase (CRLS1, Q9UJA2); Glycerol-3-phosphate acyltransferase

Genes in the diagram:
GPAM

Metabolites:
Anteisotridecanoyl-CoA; CDP-DG(a-13:0/i-17:0); Coenzyme A; Cytidine monophosphate; Cytidine triphosphate; Dihydroxyacetone phosphate; Glycerol 3-phosphate; Hydrogen Ion; Isoheptadecanoyl-CoA; LysoPA(a-13:0/0:0); NAD; NADH; PA(a-13:0/i-17:0); PG(16:0/16:0); PGP(a-13:0/i-17:0); Phosphate; Pyrophosphate; Water

Description:
Cardiolipin (CL) is an important component of the inner mitochondrial membrane where it constitutes about 20% of the total lipid composition. It is essential for the optimal function of numerous enzymes that are involved in mitochondrial energy metabolism (Wikipedia). Cardiolipin biosynthesis occurs mainly in the mitochondria, but there also exists an alternative synthesis route for CDP-diacylglycerol that takes place in the endoplasmic reticulum. This second route may supplement this pathway. All membrane-localized enzymes are coloured dark green in the image. First, dihydroxyacetone phosphate (or glycerone phosphate) from glycolysis is used by the cytosolic enzyme glycerol-3-phosphate dehydrogenase [NAD(+)] to synthesize sn-glycerol 3-phosphate. Second, the mitochondrial outer membrane enzyme glycerol-3-phosphate acyltransferase esterifies an acyl-group to the sn-1 position of sn-glycerol 3-phosphate to form 1-acyl-sn-glycerol 3-phosphate (lysophosphatidic acid or LPA). Third, the enzyme 1-acyl-sn-glycerol-3-phosphate acyltransferase converts LPA into phosphatidic acid (PA or 1,2-diacyl-sn-glycerol 3-phosphate) by esterifying an acyl-group to the sn-2 position of the glycerol backbone. PA is then transferred to the inner mitochondrial membrane to continue cardiolipin synthesis. Fourth, magnesium-dependent phosphatidate cytidylyltransferase catalyzes the conversion of PA into CDP-diacylglycerol. Fifth, CDP-diacylglycerol--glycerol-3-phosphate 3-phosphatidyltransferase synthesizes phosphatidylglycerophosphate (PGP). Sixth, phosphatidylglycerophosphatase and protein-tyrosine phosphatase dephosphorylates PGP to form phosphatidylglycerol (PG). Last, cardiolipin synthase catalyzes the synthesis of cardiolipin by transferring a phosphatidyl group from a second CDP-diacylglycerol to PG. It requires a divalent metal cation cofactor.

References:
PMID 16678169, PMID 21173190, PMID 22409430, PMID 18238778, PMID 24549054, PMID 7772607, PMID 14702039, PMID 17974005